KBase model GCF_000439435.1: One carbon pool by folate
Organism: Spiroplasma taiwanense CT-1
6 reactions and 3 genes.
The model file names no subsystems; reactions are grouped by the subsystem or pathway that their identifiers have in BiGG, VMH, KEGG or MetaCyc, so a group may be only a fragment of its pathway.

- NADP + 5-10-Methylenetetrahydrofolate <=> NADPH + 5-10-Methenyltetrahydrofolate in the cytosol. 5,10-methylenetetrahydrofolate:NADP+ oxidoreductase (EC 1.5.1.5), encoded by STAIW_RS00935.
- H2O + 5-10-Methenyltetrahydrofolate <=> H+ + 10-Formyltetrahydrofolate in the cytosol. 5,10-Methenyltetrahydrofolate 5-hydrolase(decyclizing) (EC 3.5.4.9), encoded by STAIW_RS00940 or STAIW_RS00935.
- ATP + Formate + Tetrahydrofolate <=> ADP + Phosphate + 10-Formyltetrahydrofolate in the cytosol. Formate:tetrahydrofolate ligase (ADP-forming) (EC 6.3.4.3), encoded by STAIW_RS00940.
- NADP + Tetrahydrofolate <=> NADPH + H+ + Dihydrofolate in the cytosol. 5,6,7,8-Tetrahydrofolate:NADP+ oxidoreductase (EC 1.5.1.3), encoded by STAIW_RS04130.
- NADP + Dihydrofolate <=> NADPH + H+ + Folate in the cytosol. Dihydrofolate:NADP+ oxidoreductase (EC 1.5.1.3), encoded by STAIW_RS04130.
- NADPH + H+ + 5-10-Methylenetetrahydrofolate => NADP + 5-Methyltetrahydrofolate in the cytosol. 5-methyltetrahydrofolate:NADP+ oxidoreductase (EC 1.5.1.20), no gene assigned.